Butanoate metabolism in Streptococcus pneumoniae (strain ST556)
Subsystem of Path2Models BMID000000142263, a genome-scale metabolic model of Streptococcus pneumoniae (strain ST556). It holds 6 reactions and 11 genes.
The model assigns no subsystems; reactions are grouped by the KEGG pathway of their KEGG reaction, so a group may be only a fragment of its pathway. Arrows are two-way because the pipeline did not curate directions.

1. acetyl-CoA:acetoacetyl-CoA C-acetyltransferase (thioester-hydrolysing, carboxymethyl-forming) (MNXR2982_i), EC 2.3.3.10, 4.1.3.5
   H(+) + CoA + (3S)-3-hydroxy-3-methylglutaryl-CoA(5-) ⇌ acetoacetyl-CoA(4-) + H2O + acetyl-CoA(4-)  (intracellular)
   Genes: MYY_1646

2. Acetyl-CoA:formate C-acetyltransferase (MNXR4175_i), EC 1.97.1.4, 2.3.1.54
   CoA + pyruvate ⇌ acetyl-CoA(4-) + formate  (intracellular)
   Genes: MYY_0333 or MYY_0529 or MYY_1189 or MYY_1190 or MYY_1191 or MYY_1192

3. pyruvate:ferredoxin 2-oxidoreductase (CoA-acetylating) (MNXR56605_i), EC 1.2.7.-, 1.2.7.1
   H(+) + CO(2) + reduced ferredoxin + acetyl-CoA(4-) ⇌ CoA + oxidized ferredoxin + pyruvate  (intracellular)
   Genes: MYY_0333 or MYY_0529 or MYY_1189 or MYY_1190 or MYY_1191 or MYY_1192

4. pyruvate:pyruvate acetaldehydetransferase (decarboxylating) (MNXR392_i), EC 2.2.1.6, 4.1.3.18
   H(+) + 2 pyruvate ⇌ CO(2) + 2-acetyllactate  (intracellular)
   Genes: MYY_0514 or MYY_0515

5. 2-Acetolactate carboxy-lyase (MNXR391_i), EC 4.1.1.5
   H(+) + 2-acetyllactate ⇌ CO(2) + (R)-acetoin  (intracellular)
   Genes: MYY_0898

6. butanal:NAD+ oxidoreductase (CoA-acylating) (MNXR5687_i), EC 1.2.1.10, 1.2.1.57
   H(+) + NADH(2-) + butanoyl-CoA ⇌ butanal + CoA + NAD(+)  (intracellular)
   Genes: MYY_1945

Genes: MYY_1646, MYY_0514, MYY_0515, MYY_0333, MYY_0529, MYY_1189, MYY_1190, MYY_1191, MYY_1192, MYY_1945, MYY_0898